One subsystem of KBase model GCF_000248095.2, a genome-scale metabolic model of Limosilactobacillus mucosae LM1: 5 reactions and 10 genes.
The model file names no subsystems; reactions are grouped by the subsystem or pathway that their identifiers have in BiGG, VMH, KEGG or MetaCyc, so a group may be only a fragment of its pathway.

- 2 Cytochrome c3+ + D-Lactate <=> Pyruvate + 2 H+ + 2 Cytochrome c2+ in the cytosol. (R)-Lactate:ferricytochrome-c 2-oxidoreductase (EC 1.1.2.4), encoded by LBLM1_RS07235 and LBLM1_RS07240 and LBLM1_RS04945.
- NAD + D-Lactate <=> NADH + Pyruvate + H+ in the cytosol. (R)-Lactate:NAD+ oxidoreductase (EC 1.1.1.28), encoded by LBLM1_RS07235 and LBLM1_RS07240 and LBLM1_RS04945.
- 2 Cytochrome c3+ + L-Lactate <=> Pyruvate + 2 H+ + 2 Cytochrome c2+ in the cytosol. (S)-Lactate:ferricytochrome-c 2-oxidoreductase (EC 1.1.2.3), encoded by LBLM1_RS02015 and LBLM1_RS09200 and LBLM1_RS05080 and LBLM1_RS01165 and LBLM1_RS00630.
- NAD + L-Malate <=> NADH + CO2 + Pyruvate in the cytosol. (S)-malate:NAD+ oxidoreductase (decarboxylating) (EC 1.1.1.38, 1.1.1.39), encoded by LBLM1_RS05500.
- NADP + L-Malate => NADPH + CO2 + Pyruvate in the cytosol. (S)-Malate:NADP+ oxidoreductase(oxaloacetate-decarboxylating) (EC 1.1.1.40), encoded by LBLM1_RS01185.

Genes: LBLM1_RS07235, LBLM1_RS07240, LBLM1_RS04945, LBLM1_RS02015, LBLM1_RS09200, LBLM1_RS05080, LBLM1_RS01165, LBLM1_RS00630, LBLM1_RS05500, LBLM1_RS01185

Subsystem: Pyruvate metabolism